Glyoxylate and dicarboxylate metabolism in Aspergillus flavus
Subsystem of Aspergillus_flavus_NRRL_21882_GCA_002443195.2-O--171.26115694713243 (zoey-rw/soil_microbe_GEMs), a genome-scale metabolic model of Aspergillus flavus. It holds 5 reactions and 3 genes.
The model file names no subsystems; reactions are grouped by the subsystem or pathway that their identifiers have in BiGG, VMH, KEGG or MetaCyc, so a group may be only a fragment of its pathway.

1. hydrogen-peroxide:hydrogen-peroxide oxidoreductase (1.11.1.6|1.11.1.21) (UF00314_C)
   2 hydrogen peroxide → 2 water + dioxygen  (cytosol)
   Genes: RAQ53164.1
   KEGG R00009

2. hydrogen-peroxide:hydrogen-peroxide oxidoreductase (1.11.1.6|1.11.1.21) (UF00314_M)
   2 hydrogen peroxide → 2 water + dioxygen  (mitochondrion)
   Genes: RAQ53164.1
   KEGG R00009

3. hydrogen-peroxide:hydrogen-peroxide oxidoreductase (1.11.1.6|1.11.1.21) (UF00314_X)
   2 hydrogen peroxide → 2 water + dioxygen  (peroxisome)
   Genes: RAQ53164.1
   KEGG R00009

4. glycine cleavage system (1.4.4.2|1.8.1.4|2.1.2.10) (UF00759_C)
   glycine zwitterion + NAD(1-) + (6S)-5,6,7,8-tetrahydrofolate ⇌ carbon dioxide + (6R)-5,10-methylenetetrahydrofolate(2-) + NADH(2-) + ammonium  (cytosol)
   Genes: RAQ51004.1
   KEGG R01221

5. Oxalate carboxy-lyase (4.1.1.2) (UF01884_C)
   oxalate(2-) + H+ → carbon dioxide + formate  (cytosol)
   Genes: RAQ44726.1
   KEGG R00522